Sphingolipid metabolism in Salmonella enterica subsp enterica serovar Agona str 30 H 04
Subsystem of AGORA2 Salmonella enterica subsp enterica serovar Agona str 30 H 04, a genome-scale metabolic model of Salmonella enterica subsp enterica serovar Agona str 30 H 04, version 2.01. It holds 10 reactions and 7 genes.

1. N-Acetyl-D-galactosaminyl-(N-acetylneuraminyl)-D-galactosyl-D-glucosylceramide Hydrolase (AGAGGCERH)
   N-Acetyl-D-galactosaminyl-1,4-beta-N-acetylneuraminyl-2,3-alpha-D- galactosyl-1,4-beta-D-glucosylceramide + Water <=> N-acetylneuraminate + GA2  (cytosol)
   Genes: WP_000871527.1 or SA30_RS08260

2. (N-Acetylneuraminyl)-D-galactosyl-D-glucosylceramide hydrolase (DGALGCH)
   beta-D-Galactosyl-1,4-beta-D-glucosylceramide + N-acetylneuraminate <=> alpha-N-acetylneuraminosyl-(2->3)-beta-D-galactosyl-(1->4)-beta-D-glucosylceramide(1-) + Water  (cytosol)
   Genes: WP_000871527.1 or SA30_RS08260

3. Phosphatidate Phosphatase (HMR_0767), EC 3.1.3.4
   ceramide 1-phosphate(2-) + Water => N-acylsphingosine + hydrogenphosphate  (cytosol)
   Genes: WP_000830109.1

4. Sphingomyelin Synthase (Homo Sapiens) (SMS)
   N-acylsphingosine + Phosphatidylcholine => diglyceride + sphingomyelin betaine  (cytosol)
   Genes: WP_000458893.1
   MetaNetX MNXR104453

5. Sphingomyelin Phosphodiesterase (HMR_0795), EC 3.1.4.12
   Water + sphingomyelin betaine => choline phosphate(1-) + N-acylsphingosine + proton  (cytosol)
   Genes: SA30_RS22500 or WP_000589380.1

6. S-Adenosyl-L-Methionine:Phosphodimethylethanolamine N-Methyltransferase (r0789), EC 2.1.1.103
   Phosphodimethylethanolamine + S-Adenosyl-L-methionine <=> S-Adenosyl-L-homocysteine + choline phosphate(1-)  (cytosol)
   Genes: WP_000138962.1
   KEGG R06869; MetaNetX MNXR105386

7. S-Adenosyl-L-Methionine:Methylethanolamine Phosphate N-Methyltransferase (r0788), EC 2.1.1.103
   N-methylethanolaminium phosphate(1-) + S-Adenosyl-L-methionine <=> Phosphodimethylethanolamine + S-Adenosyl-L-homocysteine + 2 proton  (cytosol)
   Genes: WP_000138962.1
   KEGG R06868; MetaNetX MNXR105385

8. Phosphatidate Phosphatase (HMR_0775), EC 3.1.3.4
   Water + sphingosine 1-phosphate(1-) => hydrogenphosphate + sphingosine(1+)  (cytosol)
   Genes: WP_000830109.1

9. Sialidase, Cytosol (Neu2) (NEU21)
   N-acetylneuraminosyl-D-galactosyl-N-acetyl-D-galactosaminyl-(N-acetylneuraminosyl)-D-galactosyl-D-glucosylceramide dianion + Water => N-acetylneuraminate + ganglioside GM1  (cytosol)
   Genes: SA30_RS08260 or WP_000871527.1

10. 3-Sn-Phosphatidate Phosphohydrolase Sphingolipid Metabolism (r0787), EC 3.1.3.4
   Water + (2S,3R)-2-azaniumyl-3-hydroxyoctadecyl phosphate => hydrogenphosphate + sphinganine(1+)  (cytosol)
   Genes: WP_000830109.1

Genes: WP_000871527.1, SA30_RS08260, WP_000830109.1, SA30_RS22500, WP_000589380.1, WP_000458893.1, WP_000138962.1